Lysine metabolism in Saccharomyces cerevisiae S288C
Subsystem of Model Exported from COBRA Toolbox (hongzhonglu/yeast_GEM_multi_omics_analysis), a genome-scale metabolic model of Saccharomyces cerevisiae S288C. It holds 8 reactions and 13 genes.

- 2-oxoadipic acid + L-glutamate <=> 2-oxoglutarate + L-2-aminoadipate in the cytoplasm. 2-aminoadipate transaminase, encoded by YER152C or ARO8 [YGL202W] or BNA3 [YJL060W].
- ATP + H+ + L-2-aminoadipate + NADPH => AMP + diphosphate + L-allysine + NADP(+) in the cytoplasm. L-aminoadipate-semialdehyde dehydrogenase (NADPH), encoded by LYS2 [YBR115C] and LYS5 [YGL154C].
- H+ + L-allysine + L-glutamate + NADPH => H2O + L-saccharopine + NADP(+) in the cytoplasm. saccharopine dehydrogenase (NADP, L-glutamate forming), encoded by LYS9 [YNR050C].
- H2O + L-saccharopine + NAD => 2-oxoglutarate + H+ + L-lysine + NADH in the cytoplasm. saccharopine dehydrogenase (NAD, L-lysine forming), encoded by LYS1 [YIR034C].
- homocitrate <=> but-1-ene-1,2,4-tricarboxylic acid + H2O in the cytoplasm. 2-methylcitrate dehydratase, encoded by LYS4 [YDR234W]. MetaNetX ID curated (PR #220)
- but-1-ene-1,2,4-tricarboxylic acid + H2O <=> homoisocitrate in the cytoplasm. homoacontinate hydratase, encoded by ACO2 [YJL200C] or LYS4 [YDR234W].
- homoisocitrate + NAD => 2-oxoadipic acid + CO2 + NADH in the cytoplasm. homoisocitrate dehydrogenase, encoded by LYS12 [YIL094C]. model.S(606,430) curated (PR #222)
- S-adenosyl-L-methionine + L-lysine-[histone] <=> H+ + S-adenosyl-L-homocysteine + N6-methyl-L-lysine-[histone] in the cytoplasm. S-Adenosyl-L-methionine:histone-L-lysine N6-methyltransferase, encoded by SET1 [YHR119W] or DOT1 [YDR440W] or SET2 [YJL168C]. added after new annotation (PR #142)